Pathway: Selenocompound metabolism - Klebsiella variicola DX120E
KEGG pathway kvd00450
Organism: Klebsiella variicola DX120E (Prokaryotes > Bacteria > Enterobacteria > Klebsiella)
The steps and any description are KEGG's general ones. This genome's genes are matched to them by orthology.
Class: Metabolism > Metabolism of other amino acids

Reactions:
- L-Selenocysteine => L-Alanine + Hydrogen selenide. L-Selenocysteine + Reduced acceptor <=> Hydrogen selenide + L-Alanine + Acceptor (R03599, EC 4.4.1.16). Catalysed by cysteine desulfurase / selenocysteine lyase: KR75_23665, KR75_25890.
- Hydrogen selenide => Selenophosphoric acid. ATP + Hydrogen selenide + H2O <=> AMP + Selenophosphoric acid + Orthophosphate (R03595, EC 2.7.9.3). Catalysed by selenide, water dikinase: KR75_18610.
- L-Seryl-tRNA(Sec) + Selenophosphoric acid => L-Selenocysteinyl-tRNA(Sec). L-Seryl-tRNA(Sec) + Selenophosphoric acid <=> L-Selenocysteinyl-tRNA(Sec) + Orthophosphate (R08219, EC 2.9.1.1). Catalysed by L-seryl-tRNA(Ser) seleniumtransferase: KR75_07300, KR75_10725.
- Selenate => Adenylyl selenate. ATP + Selenate <=> Diphosphate + Adenylyl selenate (R04929, EC 2.7.7.4). Catalysed by sulfate adenylyltransferase subunit 1: KR75_03195; sulfate adenylyltransferase subunit 2: KR75_03200.
- Se-Methyl-L-selenocysteine => Methaneselenol. Se-Methyl-L-selenocysteine + H2O <=> Pyruvate + Ammonia + Methaneselenol (R09366, EC 4.4.1.1). Catalysed by cystathionine gamma-lyase: KR75_04600.
- L-Selenocysteine => L-Selenocystathionine. O-Phosphorylhomoserine + L-Selenocysteine <=> L-Selenocystathionine + Orthophosphate (R04944, EC 2.5.1.48). Catalysed by cystathionine gamma-synthase: KR75_08705.
- L-Selenocystathionine => Selenohomocysteine. L-Selenocystathionine + H2O <=> Selenohomocysteine + Ammonia + Pyruvate (R04941, EC 4.4.1.13). Catalysed by cysteine-S-conjugate beta-lyase: KR75_04675; cysteine-S-conjugate beta-lyase: KR75_19925.
- Selenohomocysteine => L-Selenomethionine. Selenohomocysteine + 5-Methyltetrahydropteroyltri-L-glutamate <=> L-Selenomethionine + Tetrahydropteroyltri-L-glutamate (R09365, EC 2.1.1.13, 2.1.1.14). Catalysed by 5-methyltetrahydrofolate--homocysteine methyltransferase: KR75_09525; 5-methyltetrahydropteroyltriglutamate--homocysteine methyltransferase: KR75_09160, KR75_24115.
- L-Selenomethionine => Methaneselenol. L-Selenomethionine + H2O <=> Methaneselenol + Ammonia + 2-Oxobutanoate (R04770, EC 4.4.1.1). Catalysed by cystathionine gamma-lyase: KR75_04600.
- L-Selenomethionine => Selenomethionyl-tRNA(Met). ATP + L-Selenomethionine + tRNA(Met) <=> AMP + Diphosphate + Selenomethionyl-tRNA(Met) (R04773, EC 6.1.1.10). Catalysed by methionyl-tRNA synthetase: metG (KR75_00245).
- L-Selenocysteine => L-Selenocystathionine. O-Succinyl-L-homoserine + L-Selenocysteine <=> L-Selenocystathionine + Succinate (R04946, EC 2.5.1.48). Catalysed by cystathionine gamma-synthase: KR75_08705.
- Selenate => Selenite. Selenite + H2O + Ferricytochrome c <=> Selenate + Ferrocytochrome c (R07229, EC 1.97.1.9). Catalysed by Tat-targeted selenate reductase subunit YnfE: KR75_20295.
- Selenite => Hydrogen selenide. Hydrogen selenide + 3 NADP+ + 3 H2O <=> Selenite + 3 NADPH + 5 H+ (R03596, EC 1.8.1.9). Catalysed by thioredoxin reductase (NADPH): KR75_16755.
- Methylselenic acid => Methaneselenol. 2 NADPH + 2 H+ + Methylselenic acid <=> 2 NADP+ + 2 H2O + Methaneselenol (R09372, EC 1.8.1.9). Catalysed by thioredoxin reductase (NADPH): KR75_16755.
